Arginine and proline metabolism in an organism or community that the file does not name
Subsystem of Clostridium_sp__L2-50_fna_assembly_RAST_fbamodel_SEED_model (hzauzqy/Exogenous-Nutrients), a genome-scale metabolic model of an organism or community that the file does not name. It holds 16 reactions and 20 genes.
The model file names no subsystems; reactions are grouped by the subsystem or pathway that their identifiers have in BiGG, VMH, KEGG or MetaCyc, so a group may be only a fragment of its pathway.

1. L-Arginine amidinohydrolase (rxn00394_c0), EC 3.5.3.1
   H2O + L-Arginine → Ornithine + Urea  (cytosol_0)
   Genes: COBRAProtein430

2. N2-Acetyl-L-ornithine:L-glutamate N-acetyltransferase (rxn01636_c0), EC 2.3.1.35
   L-Glutamate + N-Acetylornithine ⇌ N-Acetyl-L-glutamate + Ornithine  (cytosol_0)
   Genes: COBRAProtein160 or COBRAProtein161

3. Carbamoyl-phosphate:L-ornithine carbamoyltransferase (rxn01019_c0), EC 2.1.3.3
   Ornithine + Carbamoylphosphate → H+ + Phosphate + Citrulline  (cytosol_0)
   Genes: COBRAProtein570

4. ATP:N-acetyl-L-glutamate 5-phosphotransferase (rxn01917_c0), EC 2.7.2.8
   ATP + N-Acetyl-L-glutamate ⇌ ADP + n-acetylglutamyl-phosphate  (cytosol_0)
   Genes: COBRAProtein401

5. N acetyl L glutamate 5 semialdehyde NADP plus 5 oxidoreductase phosphrylating (rxn02465_c0), EC 1.2.1.38
   H+ + NADPH + n-acetylglutamyl-phosphate → NADP + Phosphate + 2-Acetamido-5-oxopentanoate  (cytosol_0)
   Genes: COBRAProtein562

6. L-Proline:NADP+ 5-oxidoreductase (rxn00931_c0), EC 1.5.1.2
   NADP + L-Proline ⇌ 2 H+ + NADPH + 1-Pyrroline-5-carboxylate  (cytosol_0)
   Genes: COBRAProtein433

7. L-Proline:NAD+ 5-oxidoreductase (rxn00929_c0), EC 1.5.1.2
   NAD + L-Proline ⇌ 2 H+ + NADH + 1-Pyrroline-5-carboxylate  (cytosol_0)
   Genes: COBRAProtein433

8. Agmatine iminohydrolase (rxn01029_c0), EC 3.5.3.12
   H2O + Agmatine → NH3 + N-Carbamoylputrescine  (cytosol_0)
   Genes: COBRAProtein566

9. N-Carbamoylputrescine amidohydrolase (rxn00853_c0), EC 3.5.1.53
   2 H+ + H2O + N-Carbamoylputrescine → CO2 + NH3 + Putrescine  (cytosol_0)
   Genes: COBRAProtein456 or COBRAProtein457

10. putrescine:2-oxoglutarate aminotransferase (rxn00856_c0), EC 2.6.1.29, 2.6.1.82
   2-Oxoglutarate + Putrescine ⇌ L-Glutamate + 4-Aminobutanal  (cytosol_0)
   Genes: COBRAProtein295

11. ATP:L-glutamate 5-phosphotransferase (rxn00179_c0), EC 2.7.2.11
   ATP + L-Glutamate → ADP + L-Glutamyl 5-phosphate  (cytosol_0)
   Genes: COBRAProtein152

12. L glutamate 5 semialdehyde NADP plus 5 oxidoreductase phosphorylating (rxn02373_c0), EC 1.2.1.41
   H+ + NADPH + L-Glutamyl 5-phosphate → NADP + Phosphate + L-Glutamate5-semialdehyde  (cytosol_0)
   Genes: COBRAProtein545

13. L-glutamate 5-semialdehyde dehydratase (spontaneous) (rxn02374_c0)
   L-Glutamate5-semialdehyde → H+ + H2O + 1-Pyrroline-5-carboxylate  (cytosol_0)
   Genes: unknown gene

14. Acetyl-CoA:L-glutamate N-acetyltransferase (rxn00192_c0), EC 2.3.1.1
   Acetyl-CoA + L-Glutamate → H+ + CoA + N-Acetyl-L-glutamate  (cytosol_0)
   Genes: COBRAProtein160 or COBRAProtein161 or COBRAProtein162 or COBRAProtein164 or COBRAProtein166 or COBRAProtein165 or COBRAProtein159 or COBRAProtein163

15. 4-Aminobutyraldehyde:NAD+ oxidoreductase (rxn01459_c0), EC 1.2.1.3
   H2O + NADP + 4-Aminobutanal → 2 H+ + NADPH + GABA  (cytosol_0)
   Genes: COBRAProtein15

16. 4-aminobutanal:NAD+ 1-oxidoreductase (rxn01851_c0), EC 1.2.1.-, 1.2.1.19, 1.2.1.3
   H2O + NAD + 4-Aminobutanal → 2 H+ + NADH + GABA  (cytosol_0)
   Genes: COBRAProtein15

Genes: COBRAProtein152, COBRAProtein160, COBRAProtein161, COBRAProtein162, COBRAProtein164, COBRAProtein166, COBRAProtein165, COBRAProtein159, COBRAProtein163, COBRAProtein295, COBRAProtein401, COBRAProtein430, COBRAProtein433, COBRAProtein456, COBRAProtein457, COBRAProtein15, COBRAProtein545, COBRAProtein562, COBRAProtein566, COBRAProtein570